Glycerophospholipid metabolism in Bacillus cereus (strain Q1)
Subsystem of Path2Models BMID000000140818, a genome-scale metabolic model of Bacillus cereus (strain Q1). It holds 29 reactions and 44 genes.
The model assigns no subsystems; reactions are grouped by the KEGG pathway of their KEGG reaction, so a group may be only a fragment of its pathway. Arrows are two-way because the pipeline did not curate directions.

1. CDP-diacylglycerol:L-serine 3-phosphatidyltransferase, EC 2.7.8.8
   H(+) + CMP + 3-sn-phosphatidyl-L-serine <=> a CDP-diacylglycerol + L-serine  (intracellular)
   Genes: BCQ_1039 or BCQ_1489 or MetaCyc_GJ7M_1026_MONOMER or MetaCyc_GJ7M_1476_MONOMER

2. CTP:phosphatidate cytidyltransferase, EC 2.7.7.41
   H(+) + diphosphate(3-) + a CDP-diacylglycerol <=> H(+) + a 1,2-diacylglycerol-3-phosphate + CTP(3-)  (intracellular)
   Genes: BCQ_3607 or MetaCyc_GJ7M_3595_MONOMER

3. acyl-CoA:1-acyl-sn-glycerol-3-phosphate 2-O-acyltransferase, EC 2.3.1.51
   a 1,2-diacylglycerol-3-phosphate + CoA <=> 1-acyl-sn-glycerol 3-phosphate + acyl-CoA  (intracellular)
   Genes: BCQ_0233 or BCQ_2178 or MetaCyc_GJ7M_229_MONOMER or MetaCyc_GJ7M_2165_MONOMER

4. acyl-CoA:sn-glycerol-3-phosphate 1-O-acyltransferase, EC 2.3.1.15
   CoA + 1-acyl-sn-glycerol 3-phosphate <=> acyl-CoA + sn-glycerol 3-phosphate(2-)  (intracellular)
   Genes: BCQ_3398 or BCQ_3638 or MetaCyc_GJ7M_2372_MONOMER or MetaCyc_GJ7M_3385_MONOMER or MetaCyc_GJ7M_3626_MONOMER

5. Phosphatidylglycerol cholinephosphohydrolase, EC 3.1.4.3
   H2O + sn-glycerol 3-phosphate(2-) <=> H(+) + 1,2-diacyl-sn-glycerol + sn-glycerol 3-phosphate(2-)  (intracellular)
   Genes: BCQ_0743

6. ATP:1,2-diacylglycerol 3-phosphotransferase, EC 2.7.1.107
   H(+) + a 1,2-diacylglycerol-3-phosphate + ADP <=> ATP + 1,2-diacyl-sn-glycerol  (intracellular)
   Genes: BCQ_4088 or MetaCyc_GJ7M_4076_MONOMER

7. Phosphatidylcholine cholinephosphohydrolase, EC 3.1.4.3
   H(+) + choline phosphate + 1,2-diacyl-sn-glycerol <=> a 1,2-diacyl-sn-glycero-3-phosphocholine + H2O  (intracellular)
   Genes: BCQ_0743 or MetaCyc_GJ7M_731_MONOMER

8. Phosphatidylcholine 1-acylhydrolase, EC 3.1.1.32
   H(+) + 2-acylglycerophosphocholine + fatty acid anion <=> H(+) + a 1,2-diacyl-sn-glycero-3-phosphocholine + H2O  (intracellular)

9. Phosphatidylcholine 2-acylhydrolase, EC 3.1.1.4
   H(+) + fatty acid anion + 1-acylglycerophosphocholine <=> H(+) + a 1,2-diacyl-sn-glycero-3-phosphocholine + H2O  (intracellular)

10. Phosphatidylcholine phosphatidohydrolase, EC 3.1.4.4
   H(+) + a 1,2-diacylglycerol-3-phosphate + choline <=> a 1,2-diacyl-sn-glycero-3-phosphocholine + H2O  (intracellular)

11. Phosphatidylethanolamine ethanolaminephosphohydrolase, EC 3.1.4.3
   H2O + sn-glycero-3-phosphoethanolamine zwitterion <=> phosphoethanolamine + 1,2-diacyl-sn-glycerol  (intracellular)
   Genes: BCQ_0743

12. 1,2-diacyl-sn-glycerol 3-phosphate phosphohydrolase, EC 3.1.3.4, 3.1.3.81
   1,2-diacyl-sn-glycerol + phosphate <=> a 1,2-diacylglycerol-3-phosphate + H2O  (intracellular)
   Genes: BCQ_4088

13. CTP:1,2-diacyl-sn-glycerol 3-phosphotransferase, EC 2.7.1.174
   H(+) + a 1,2-diacylglycerol-3-phosphate + CDP <=> 1,2-diacyl-sn-glycerol + CTP(3-)  (intracellular)
   Genes: BCQ_4088

14. CTP:sn-glycerol-3-phosphate cytidylyltransferase, EC 2.7.7.39
   H(+) + diphosphate(3-) + CDP-glycerol(2-) <=> H(+) + CTP(3-) + sn-glycerol 3-phosphate(2-)  (intracellular)

15. sn-Glycero-3-phosphoethanolamine glycerophosphohydrolase, EC 3.1.4.2, 3.1.4.46
   H2O + sn-glycero-3-phosphoethanolamine zwitterion <=> H(+) + ethanolamine + sn-glycerol 3-phosphate(2-)  (intracellular)
   Genes: BCQ_0657 or BCQ_2529 or BCQ_3956 or BCQ_5213

16. L-1-phosphatidylethanolamine:L-serine phosphatidyltransferase, EC 2.7.8.29
   ethanolamine + 3-sn-phosphatidyl-L-serine <=> sn-glycero-3-phosphoethanolamine zwitterion + L-serine  (intracellular)
   Genes: BCQ_4124

17. 1-Acyl-sn-glycero-3-phosphoethanolamine aldehydohydrolase, EC 3.1.1.5
   H2O + 1-acyl-sn-glycero-3-phosphoethanolamine <=> H(+) + sn-glycero-3-phosphoethanolamine zwitterion + fatty acid anion  (intracellular)
   Genes: BCQ_4573

18. L-2-Lysophosphatidylethanolamine aldehydohydrolase, EC 3.1.1.5
   H2O + 2-acyl-sn-glycero-3-phosphoethanolamine <=> sn-glycero-3-phosphoethanolamine zwitterion + fatty acid anion  (intracellular)
   Genes: BCQ_4573

19. R02744, EC 3.1.1.5
   H2O + 2-acylglycerophosphocholine <=> H(+) + L-alpha-glycerophosphocholine + fatty acid anion  (intracellular)
   Genes: BCQ_4573 or MetaCyc_GJ7M_4561_MONOMER

20. 1-Acyl-sn-glycero-3-phosphocholine acylhydrolase, EC 3.1.1.4, 3.1.1.5
   H2O + 1-acylglycerophosphocholine <=> L-alpha-glycerophosphocholine + fatty acid anion  (intracellular)
   Genes: BCQ_4573

21. sn-Glycero-3-phosphocholine glycerophosphohydrolase, EC 3.1.4.2, 3.1.4.46
   H2O + L-alpha-glycerophosphocholine <=> H(+) + sn-glycerol 3-phosphate(2-) + choline  (intracellular)
   Genes: BCQ_0657 or BCQ_2529 or BCQ_3956 or BCQ_5213

22. sn-Glycerol-3-phosphate:NAD+ 2-oxidoreductase, EC 1.1.1.261, 1.1.1.8, 1.1.1.94
   H(+) + NADH(2-) + glycerone phosphate <=> sn-glycerol 3-phosphate(2-) + NAD(+)  (intracellular)
   Genes: BCQ_1574

23. sn-Glycerol-3-phosphate:NADP+ 2-oxidoreductase, EC 1.1.1.261, 1.1.1.94
   H(+) + NADPH + glycerone phosphate <=> NADP(+) + sn-glycerol 3-phosphate(2-)  (intracellular)
   Genes: BCQ_1574 or MetaCyc_GJ7M_1561_MONOMER

24. sn-Glycerol-3-phosphate:(acceptor) 2-oxidoreductase, EC 1.1.5.3, 1.1.99.5
   H(+) + sn-glycerol 3-phosphate(2-) + FAD <=> H(+) + FADH2 + glycerone phosphate  (intracellular)
   Genes: BCQ_1105

25. CDP-diacylglycerol:sn-glycerol-3-phosphate 3-phosphatidyltransferase, EC 2.7.8.5
   H(+) + CMP + 3-(3-sn-phosphatidyl)-sn-glycerol 1-phosphate <=> a CDP-diacylglycerol + sn-glycerol 3-phosphate(2-)  (intracellular)
   Genes: BCQ_3568 or MetaCyc_GJ7M_3555_MONOMER

26. CDP-diacylglycerol:phosphatidylglycerol 3-phosphatidyltransferase, EC 2.7.8.-, 2.7.8.5
   H(+) + CMP + a cardiolipin <=> a CDP-diacylglycerol + sn-glycerol 3-phosphate(2-)  (intracellular)
   Genes: BCQ_0691 or BCQ_1258 or BCQ_1804 or BCQ_2039 or BCQ_5187 or MetaCyc_GJ7M_5377_MONOMER or MetaCyc_GJ7M_679_MONOMER or MetaCyc_GJ7M_1245_MONOMER or MetaCyc_GJ7M_1791_MONOMER or MetaCyc_GJ7M_2026_MONOMER

27. R07390, EC 2.7.8.-
   alditol + a cardiolipin <=> 2 sn-glycerol 3-phosphate(2-)  (intracellular)
   Genes: BCQ_0691 or BCQ_1258 or BCQ_1804 or BCQ_2039 or BCQ_5187 or MetaCyc_GJ7M_5377_MONOMER or MetaCyc_GJ7M_679_MONOMER or MetaCyc_GJ7M_1245_MONOMER or MetaCyc_GJ7M_1791_MONOMER or MetaCyc_GJ7M_2026_MONOMER

28. Phosphatidylglycerophosphate phosphohydrolase, EC 3.1.3.27
   H2O + 3-(3-sn-phosphatidyl)-sn-glycerol 1-phosphate <=> sn-glycerol 3-phosphate(2-) + phosphate  (intracellular)
   Genes: MetaCyc_GJ7M_2230_MONOMER or MetaCyc_GJ7M_4563_MONOMER

29. Phsophatidyl-L-serine carboxy-lyase, EC 4.1.1.65
   H(+) + 3-sn-phosphatidyl-L-serine <=> CO(2) + sn-glycero-3-phosphoethanolamine zwitterion  (intracellular)
   Genes: BCQ_4124 or MetaCyc_GJ7M_4112_MONOMER

Genes: BCQ_1039, BCQ_1489, MetaCyc_GJ7M_1026_MONOMER, MetaCyc_GJ7M_1476_MONOMER, BCQ_0233, BCQ_2178, MetaCyc_GJ7M_229_MONOMER, MetaCyc_GJ7M_2165_MONOMER, BCQ_3398, BCQ_3638, MetaCyc_GJ7M_2372_MONOMER, MetaCyc_GJ7M_3385_MONOMER, MetaCyc_GJ7M_3626_MONOMER, BCQ_4088, MetaCyc_GJ7M_4076_MONOMER, BCQ_0743, MetaCyc_GJ7M_731_MONOMER, BCQ_0657, BCQ_2529, BCQ_3956, BCQ_5213, BCQ_1574, MetaCyc_GJ7M_1561_MONOMER, BCQ_1105, BCQ_4573, BCQ_3607, MetaCyc_GJ7M_3595_MONOMER, MetaCyc_GJ7M_4561_MONOMER, BCQ_4124, MetaCyc_GJ7M_4112_MONOMER, BCQ_3568, MetaCyc_GJ7M_3555_MONOMER, BCQ_0691, BCQ_1258, BCQ_1804, BCQ_2039, BCQ_5187, MetaCyc_GJ7M_5377_MONOMER, MetaCyc_GJ7M_679_MONOMER, MetaCyc_GJ7M_1245_MONOMER, MetaCyc_GJ7M_1791_MONOMER, MetaCyc_GJ7M_2026_MONOMER, MetaCyc_GJ7M_2230_MONOMER, MetaCyc_GJ7M_4563_MONOMER